One subsystem of 483.52 (emmamglass/Bacterial_Pathogens_GENRE_Database), a genome-scale metabolic model of Neisseria cinerea: 20 reactions and 6 genes.
The model file names no subsystems; reactions are grouped by the subsystem or pathway that their identifiers have in BiGG, VMH, KEGG or MetaCyc, so a group may be only a fragment of its pathway.
Gene identifiers with a prefix, such as mrm:A7982_02346, appear to be sequence matches in KEGG and can belong to other species.

reaction | equation | compartment | EC | gene rule | PMID
glutathione-S-transferase | GSH + 2,3-Epoxyaflatoxin B1 ⇌ Aflatoxin B1exo-8,9-epoxide-GSH | cytosol | 2.5.1.18 | mrm:A7982_02346 or calo:Cal7507_4477 or azq:G3580_12090 | -
1,1-Dichloroethylene-Epoxide:Glutathione S-(Chloroepoxyethyl)Transferase [2-(S-Glutathionyl)Acetyl-Chloride-Forming] | 2,2-Dichlorooxirane + GSH ⇌ 2-(S-Glutathionyl)acetyl chloride + Cl- + H+ | cytosol | 2.5.1.18 | mrm:A7982_02346 or calo:Cal7507_4477 or azq:G3580_12090 | -
Trichloroethene:Glutathione S-(1,2-Dichlorovinyl)Transferase | TCE + GSH ⇌ DCVG + H+ + Cl- | cytosol | 2.5.1.18 | mrm:A7982_02346 or calo:Cal7507_4477 or azq:G3580_12090 | -
2-(S-Glutathionyl)Acetyl-Chloride:Glutathione 2-(S-Glutathionyl)Acetyltransferase | GSH + 2-(S-Glutathionyl)acetyl chloride ⇌ 2-(S-Glutathionyl)acetyl glutathione + H+ + Cl- | cytosol | 2.5.1.18 | mrm:A7982_02346 or calo:Cal7507_4477 or azq:G3580_12090 | -
Chloroacetyl-Chloride:Glutathione S-Chloroacetyltransferase | Chloroacetyl chloride + GSH ⇌ S-(2-Chloroacetyl)glutathione + H+ + Cl- | cytosol | 2.5.1.18 | mrm:A7982_02346 or calo:Cal7507_4477 or azq:G3580_12090 | -
1-Nitro-5-Hydroxy-6-Glutathionyl-5,6-Dihydronaphthalene Glutathione-Lyase (Epoxide-Forming) | 1-Nitronaphthalene-5,6-oxide + GSH ⇌ 1-Nitro-5-hydroxy-6-glutathionyl-5,6-dihydronaphthalene | cytosol | 2.5.1.18 | mrm:A7982_02346 or calo:Cal7507_4477 or azq:G3580_12090 | -
1-Nitro-7-Hydroxy-8-Glutathionyl-7,8-Dihydronaphthalene Glutathione-Lyase (Epoxide-Forming) | 1-Nitronaphthalene-7,8-oxide + GSH ⇌ 1-Nitro-7-hydroxy-8-glutathionyl-7,8-dihydronaphthalene | cytosol | 2.5.1.18 | mrm:A7982_02346 or calo:Cal7507_4477 or azq:G3580_12090 | -
2,3-Dihydro-2-S-Glutathionyl-3-Hydroxy Bromobenzene Glutathione-Lyase (Epoxide-Forming) | Bromobenzene-2,3-oxide + GSH ⇌ 2,3-Dihydro-2-S-glutathionyl-3-hydroxy bromobenzene | cytosol | 2.5.1.18 | mrm:A7982_02346 or calo:Cal7507_4477 or azq:G3580_12090 | -
7,8-dihydro-7-hydroxy-8-S-glutathionyl-benzo[a]pyrene hydrolase | Benzo[a]pyrene-cis-7,8-dihydrodiol + GSH ⇌ 7,8-Dihydro-7-hydroxy-8-S-glutathionyl-benzo[a]pyrene + H2O | cytosol | 2.5.1.18 | mrm:A7982_02346 or calo:Cal7507_4477 or azq:G3580_12090 | -
(1S)-Hydroxy-(2S)-Glutathionyl-1,2-Dihydronaphthalene Glutathione-Lyase (Epoxide-Forming) | (1S,2R)-Naphthalene epoxide + GSH ⇌ (1S)-Hydroxy-(2S)-glutathionyl-1,2-dihydronaphthalene | cytosol | 2.5.1.18 | mrm:A7982_02346 or calo:Cal7507_4477 or azq:G3580_12090 | -
S-(2,2-Dichloro-1-Hydroxy)Ethyl-Glutathione 2,2-Dichloroacetaldehyde-Lyase (Glutathione-Forming) | 2,2-Dichloroacetaldehyde + GSH ⇌ S-(2,2-Dichloro-1-hydroxy)ethyl glutathione | cytosol | 2.5.1.18 | mrm:A7982_02346 or calo:Cal7507_4477 or azq:G3580_12090 | -
4,5-Dihydro-4-Hydroxy-5-S-Glutathionyl-Benzo[A]Pyrene Glutathione-Lyase (Epoxide-Forming) | Benzo[a]pyrene-4,5-oxide + GSH ⇌ 4,5-Dihydro-4-hydroxy-5-S-glutathionyl-benzo[a]pyrene | cytosol | 2.5.1.18 | mrm:A7982_02346 or calo:Cal7507_4477 or azq:G3580_12090 | -
2-Bromoacetaldehyde:Glutathione S-(Formylmethyl)Transferase | 2-Bromoacetaldehyde + GSH ⇌ HBr + S-(Formylmethyl)glutathione + H+ | cytosol | 2.5.1.18 | mrm:A7982_02346 or calo:Cal7507_4477 or azq:G3580_12090 | -
1,2-Dibromoethane:Glutathione Ethylenetransferase | 1,2-Dibromoethane + GSH ⇌ Glutathione episulfonium ion + H+ + 2 HBr | cytosol | 2.5.1.18 | mrm:A7982_02346 or calo:Cal7507_4477 or azq:G3580_12090 | -
(1R)-Glutathionyl-(2R)-Hydroxy-1,2-Dihydronaphthalene Glutathione-Lyase (Epoxide-Forming) | GSH + (1S,2R)-Naphthalene epoxide ⇌ (1R)-Glutathionyl-(2R)-hydroxy-1,2-dihydronaphthalene | cytosol | 2.5.1.18 | mrm:A7982_02346 or calo:Cal7507_4477 or azq:G3580_12090 | -
3,4-Dihydro-3-Hydroxy-4-S-Glutathionyl Bromobenzene Glutathione-Lyase (Epoxide-Forming) | Bromobenzene-3,4-oxide + GSH ⇌ 3,4-Dihydro-3-hydroxy-4-S-glutathionyl bromobenzene | cytosol | 2.5.1.18 | mrm:A7982_02346 or calo:Cal7507_4477 or azq:G3580_12090 | -
1-Nitro-5-Glutathionyl-6-Hydroxy-5,6-Dihydronaphthalene Glutathione-Lyase (Epoxide-Forming) | GSH + 1-Nitronaphthalene-5,6-oxide ⇌ 1-Nitro-5-glutathionyl-6-hydroxy-5,6-dihydronaphthalene | cytosol | 2.5.1.18 | mrm:A7982_02346 or calo:Cal7507_4477 or azq:G3580_12090 | -
(1R)-Hydroxy-(2R)-Glutathionyl-1,2-Dihydronaphthalene Glutathione-Lyase (Epoxide-Forming) | (1R,2S)-Naphthalene epoxide + GSH ⇌ (1R)-Hydroxy-(2R)-glutathionyl-1,2-dihydronaphthalene | cytosol | 2.5.1.18 | mrm:A7982_02346 or calo:Cal7507_4477 or azq:G3580_12090 | -
1-Nitro-7-Glutathionyl-8-Hydroxy-7,8-Dihydronaphthalene Glutathione-Lyase (Epoxide-Forming) | GSH + 1-Nitronaphthalene-7,8-oxide ⇌ 1-Nitro-7-glutathionyl-8-hydroxy-7,8-dihydronaphthalene | cytosol | 2.5.1.18 | mrm:A7982_02346 or calo:Cal7507_4477 or azq:G3580_12090 | -
Trichloroethanol:NAD+ oxidoreductase | Chloral hydrate + NADH + H+ ⇌ Trichloroethanol + H2O + NAD | cytosol | 1.1.1.1 | ncz:NCTC10294_00817 or ncz:NCTC10294_00197 or std:SPPN_10495 | -

Genes: mrm:A7982_02346, calo:Cal7507_4477, azq:G3580_12090, ncz:NCTC10294_00817, ncz:NCTC10294_00197, std:SPPN_10495

Subsystem: Metabolism of xenobiotics by cytochrome P450